Faecimonas_intestinavium_corn_gapFilled_adapted (ParkinsonLab/Chicken_microbiome): ethylene glycol degradation
Organism: an organism or community that the file does not name
6 reactions and 2 genes.

1. 1,2-Ethanediol:NAD+ oxidoreductase (rxn01305_c0), EC 1.1.1.77
   NAD + 1,2-Ethanediol ⇌ H+ + NADH + Glycolaldehyde  (cytosol)
   Genes: k141_595_3401_4549
   KEGG R01781; MetaNetX MNXR107167

2. glycolaldehyde:NAD+ oxidoreductase (rxn00979_c0), EC 1.2.1.21
   H2O + NAD + Glycolaldehyde ⇌ 2 H+ + NADH + Glycolate  (cytosol)
   Genes: k141_595_5777_7201
   KEGG R01333; MetaNetX MNXR100060

3. Propane-1,2-diol:NAD+ oxidoreductase (rxn01615_c0), EC 1.1.1.77
   NAD + 1,2-Propanediol ⇌ H+ + NADH + L-Lactaldehyde  (cytosol)
   Genes: k141_595_3401_4549
   KEGG R02257; MetaNetX MNXR107413

4. (S)-lactaldehyde:NAD+ oxidoreductase (rxn01053_c0), EC 1.2.1.21
   H2O + NAD + L-Lactaldehyde → 2 H+ + NADH + L-Lactate  (cytosol)
   Genes: k141_595_5777_7201
   KEGG R01446; MetaNetX MNXR101018

5. (S)-Propane-1,2-diol:NAD+ oxidoreductase (rxn15317_c0), EC 1.1.1.77
   NAD + (2S)-propane-1,2-diol ⇌ H+ + NADH + L-Lactaldehyde  (cytosol)
   Genes: k141_595_3401_4549

6. (R)-Propane-1,2-diol:NAD+ oxidoreductase (rxn02209_c0), EC 1.1.1.77
   NAD + (R)-1,2-Propanediol ⇌ H+ + NADH + D-Lactaldehyde  (cytosol)
   Genes: k141_595_3401_4549
   KEGG R03080; MetaNetX MNXR95713